Pentose phosphate pathway in an organism or community that the file does not name
Subsystem of model_aferrooxidans_v4_clone (jcapels/boimmg), a genome-scale metabolic model of an organism or community that the file does not name. It holds 7 reactions and 7 genes.

reaction | equation | compartment | EC | gene rule | PMID
R01056__cytop: D-Ribose 5-phosphate <=> D-Ribulose 5-phosphate | D-Ribose 5-phosphate <=> D-Ribulose 5-phosphate | inside | 5.3.1.6 | AFER_RS06150 | -
R01529__cytop: D-Ribulose 5-phosphate <=> D-Xylulose 5-phosphate | D-Ribulose 5-phosphate <=> D-Xylulose 5-phosphate | inside | 5.1.3.1 | AFER_RS00845 | -
R01070__cytop: beta-D-Fructose 1,6-bisphosphate <=> Glycerone phosphate + D-Glyceraldehyde 3-phosphate | beta-D-Fructose 1,6-bisphosphate <=> Glycerone phosphate + D-Glyceraldehyde 3-phosphate | inside | 4.1.2.13 | AFER_RS04615 | -
R01827__cytop: Sedoheptulose 7-phosphate + D-Glyceraldehyde 3-phosphate <=> D-Erythrose 4-phosphate + beta-D-Fructose 6-phosphate | Sedoheptulose 7-phosphate + D-Glyceraldehyde 3-phosphate <=> beta-D-Fructose 6-phosphate + D-Erythrose 4-phosphate | inside | 2.2.1.2 | tal [AFER_RS05170] | -
R02736__cytop: beta-D-Glucose 6-phosphate + NADP+ => D-Glucono-1,5-lactone 6-phosphate + NADPH + H+ | beta-D-Glucose 6-phosphate + NADP+ => D-Glucono-1,5-lactone 6-phosphate + H+ + NADPH | inside | 1.1.1.49, 1.1.1.363 | zwf [AFER_RS02550] | -
R02035__cytop: D-Glucono-1,5-lactone 6-phosphate + H2O => 6-Phospho-D-gluconate | H2O + D-Glucono-1,5-lactone 6-phosphate => 6-Phospho-D-gluconate | inside | 3.1.1.31 | AFER_RS10925 | -
R01049__cytop: ATP + D-Ribose 5-phosphate <=> AMP + 5-Phospho-alpha-D-ribose 1-diphosphate | ATP + D-Ribose 5-phosphate <=> AMP + 5-Phospho-alpha-D-ribose 1-diphosphate | inside | 2.7.6.1 | prs [AFER_RS08275] | -

Genes: AFER_RS06150, AFER_RS10925, AFER_RS04615, AFER_RS00845, zwf, prs, tal